SLIME reaction in Saccharomyces cerevisiae S288C (part 2 of 2)
Subsystem of The Consensus Genome-Scale Metabolic Model of Yeast (hongzhonglu/digital_cell_course), a genome-scale metabolic model of Saccharomyces cerevisiae S288C. It holds 188 reactions.

reaction | equation | compartment | EC | gene rule | PMID
r_4032: triglyceride (1-16:1, 2-16:1, 3-18:1) [endoplasmic reticulum membrane] SLIME rxn | triglyceride (1-16:1, 2-16:1, 3-18:1) [endoplasmic reticulum membrane] -> 0.829342 triglyceride backbone [endoplasmic reticulum membrane] + 0.508826 C16:1 chain [cytoplasm] + 0.282467 C18:1 chain [cytoplasm] | several | - | - | -
r_4033: triglyceride (1-16:1, 2-18:1, 3-18:1) [endoplasmic reticulum membrane] SLIME rxn | triglyceride (1-16:1, 2-18:1, 3-18:1) [endoplasmic reticulum membrane] -> 0.857395 triglyceride backbone [endoplasmic reticulum membrane] + 0.254413 C16:1 chain [cytoplasm] + 0.564934 C18:1 chain [cytoplasm] | several | - | - | -
r_4034: triglyceride (1-18:0, 2-16:1, 3-18:1) [endoplasmic reticulum membrane] SLIME rxn | triglyceride (1-18:0, 2-16:1, 3-18:1) [endoplasmic reticulum membrane] -> 0.859411 triglyceride backbone [endoplasmic reticulum membrane] + 0.254413 C16:1 chain [cytoplasm] + 0.284483 C18:0 chain [cytoplasm] + 0.282467 C18:1 chain [cytoplasm] | several | - | - | -
r_4035: triglyceride (1-18:0, 2-18:1, 3-18:1) [endoplasmic reticulum membrane] SLIME rxn | triglyceride (1-18:0, 2-18:1, 3-18:1) [endoplasmic reticulum membrane] -> 0.887465 triglyceride backbone [endoplasmic reticulum membrane] + 0.284483 C18:0 chain [cytoplasm] + 0.564934 C18:1 chain [cytoplasm] | several | - | - | -
r_4036: triglyceride (1-18:1, 2-16:1, 3-18:1) [endoplasmic reticulum membrane] SLIME rxn | triglyceride (1-18:1, 2-16:1, 3-18:1) [endoplasmic reticulum membrane] -> 0.857395 triglyceride backbone [endoplasmic reticulum membrane] + 0.254413 C16:1 chain [cytoplasm] + 0.564934 C18:1 chain [cytoplasm] | several | - | - | -
r_4037: triglyceride (1-18:1, 2-18:1, 3-18:1) [endoplasmic reticulum membrane] SLIME rxn | triglyceride (1-18:1, 2-18:1, 3-18:1) [endoplasmic reticulum membrane] -> 0.885449 triglyceride backbone [endoplasmic reticulum membrane] + 0.8474 C18:1 chain [cytoplasm] | several | - | - | -
r_4066: ceramide-1 (C24) [Golgi] SLIME rxn | ceramide-1 (C24) [Golgi] -> 0.652142 ceramide backbone [Golgi] + 0.284483 C18:0 chain [cytoplasm] + 0.368644 C24:0 chain [cytoplasm] | several | - | - | -
r_4067: ceramide-1 (C26) [Golgi] SLIME rxn | ceramide-1 (C26) [Golgi] -> 0.680196 ceramide backbone [Golgi] + 0.284483 C18:0 chain [cytoplasm] + 0.396698 C26:0 chain [cytoplasm] | several | - | - | -
r_4068: ceramide-2 (C24) [Golgi] SLIME rxn | ceramide-2 (C24) [Golgi] -> 0.668141 ceramide backbone [Golgi] + 0.284483 C18:0 chain [cytoplasm] + 0.368644 C24:0 chain [cytoplasm] | several | - | - | -
r_4069: ceramide-2 (C26) [Golgi] SLIME rxn | ceramide-2 (C26) [Golgi] -> 0.696195 ceramide backbone [Golgi] + 0.284483 C18:0 chain [cytoplasm] + 0.396698 C26:0 chain [cytoplasm] | several | - | - | -
r_4070: ceramide-2' (C24) [Golgi] SLIME rxn | ceramide-2' (C24) [Golgi] -> 0.668141 ceramide backbone [Golgi] + 0.284483 C18:0 chain [cytoplasm] + 0.368644 C24:0 chain [cytoplasm] | several | - | - | -
r_4071: ceramide-2' (C26) [Golgi] SLIME rxn | ceramide-2' (C26) [Golgi] -> 0.696195 ceramide backbone [Golgi] + 0.284483 C18:0 chain [cytoplasm] + 0.396698 C26:0 chain [cytoplasm] | several | - | - | -
r_4072: ceramide-3 (C24) [Golgi] SLIME rxn | ceramide-3 (C24) [Golgi] -> 0.684141 ceramide backbone [Golgi] + 0.284483 C18:0 chain [cytoplasm] + 0.368644 C24:0 chain [cytoplasm] | several | - | - | -
r_4073: ceramide-3 (C26) [Golgi] SLIME rxn | ceramide-3 (C26) [Golgi] -> 0.712194 ceramide backbone [Golgi] + 0.284483 C18:0 chain [cytoplasm] + 0.396698 C26:0 chain [cytoplasm] | several | - | - | -
r_4074: ceramide-4 (C24) [Golgi] SLIME rxn | ceramide-4 (C24) [Golgi] -> 0.70014 ceramide backbone [Golgi] + 0.284483 C18:0 chain [cytoplasm] + 0.368644 C24:0 chain [cytoplasm] | several | - | - | -
r_4075: ceramide-4 (C26) [Golgi] SLIME rxn | ceramide-4 (C26) [Golgi] -> 0.728194 ceramide backbone [Golgi] + 0.284483 C18:0 chain [cytoplasm] + 0.396698 C26:0 chain [cytoplasm] | several | - | - | -
r_4076: phytosphingosine [endoplasmic reticulum] SLIME rxn | phytosphingosine [endoplasmic reticulum] -> 0.317513 long-chain base backbone [endoplasmic reticulum] + 0.284483 C18:0 chain [cytoplasm] | several | - | - | -
r_4077: phytosphingosine 1-phosphate [endoplasmic reticulum] SLIME rxn | phytosphingosine 1-phosphate [endoplasmic reticulum] -> 0.397493 long-chain base phosphate backbone [endoplasmic reticulum] + 0.284483 C18:0 chain [cytoplasm] | several | - | - | -
r_4078: sphinganine [endoplasmic reticulum] SLIME rxn | sphinganine [endoplasmic reticulum] -> 0.302521 long-chain base backbone [endoplasmic reticulum] + 0.284483 C18:0 chain [cytoplasm] | several | - | - | -
r_4079: sphinganine 1-phosphate [endoplasmic reticulum] SLIME rxn | sphinganine 1-phosphate [endoplasmic reticulum] -> 0.380485 long-chain base phosphate backbone [endoplasmic reticulum] + 0.284483 C18:0 chain [cytoplasm] | several | - | - | -
r_4080: phosphatidate (1-16:0, 2-16:1) [endoplasmic reticulum membrane] SLIME rxn | phosphatidate (1-16:0, 2-16:1) [endoplasmic reticulum membrane] -> 0.64487 phosphatidate backbone [endoplasmic reticulum membrane] + 0.256429 C16:0 chain [cytoplasm] + 0.254413 C16:1 chain [cytoplasm] | several | - | - | -
r_4081: phosphatidate (1-16:0, 2-18:1) [endoplasmic reticulum membrane] SLIME rxn | phosphatidate (1-16:0, 2-18:1) [endoplasmic reticulum membrane] -> 0.67494 phosphatidate backbone [endoplasmic reticulum membrane] + 0.256429 C16:0 chain [cytoplasm] + 0.282467 C18:1 chain [cytoplasm] | several | - | - | -
r_4082: phosphatidate (1-16:1, 2-16:1) [endoplasmic reticulum membrane] SLIME rxn | phosphatidate (1-16:1, 2-16:1) [endoplasmic reticulum membrane] -> 0.64487 phosphatidate backbone [endoplasmic reticulum membrane] + 0.508826 C16:1 chain [cytoplasm] | several | - | - | -
r_4083: phosphatidate (1-16:1, 2-18:1) [endoplasmic reticulum membrane] SLIME rxn | phosphatidate (1-16:1, 2-18:1) [endoplasmic reticulum membrane] -> 0.672924 phosphatidate backbone [endoplasmic reticulum membrane] + 0.254413 C16:1 chain [cytoplasm] + 0.282467 C18:1 chain [cytoplasm] | several | - | - | -
r_4084: phosphatidate (1-18:0, 2-16:1) [endoplasmic reticulum membrane] SLIME rxn | phosphatidate (1-18:0, 2-16:1) [endoplasmic reticulum membrane] -> 0.67494 phosphatidate backbone [endoplasmic reticulum membrane] + 0.254413 C16:1 chain [cytoplasm] + 0.284483 C18:0 chain [cytoplasm] | several | - | - | -
r_4085: phosphatidate (1-18:0, 2-18:1) [endoplasmic reticulum membrane] SLIME rxn | phosphatidate (1-18:0, 2-18:1) [endoplasmic reticulum membrane] -> 0.702993 phosphatidate backbone [endoplasmic reticulum membrane] + 0.284483 C18:0 chain [cytoplasm] + 0.282467 C18:1 chain [cytoplasm] | several | - | - | -
r_4086: phosphatidate (1-18:1, 2-16:1) [endoplasmic reticulum membrane] SLIME rxn | phosphatidate (1-18:1, 2-16:1) [endoplasmic reticulum membrane] -> 0.672924 phosphatidate backbone [endoplasmic reticulum membrane] + 0.254413 C16:1 chain [cytoplasm] + 0.282467 C18:1 chain [cytoplasm] | several | - | - | -
r_4087: phosphatidate (1-18:1, 2-18:1) [endoplasmic reticulum membrane] SLIME rxn | phosphatidate (1-18:1, 2-18:1) [endoplasmic reticulum membrane] -> 0.700978 phosphatidate backbone [endoplasmic reticulum membrane] + 0.564934 C18:1 chain [cytoplasm] | several | - | - | -
r_4088: diglyceride (1-16:0, 2-16:1) [endoplasmic reticulum membrane] SLIME rxn | diglyceride (1-16:0, 2-16:1) [endoplasmic reticulum membrane] -> 0.568922 diglyceride backbone [endoplasmic reticulum membrane] + 0.256429 C16:0 chain [cytoplasm] + 0.254413 C16:1 chain [cytoplasm] | several | - | - | -
r_4089: diglyceride (1-16:0, 2-18:1) [endoplasmic reticulum membrane] SLIME rxn | diglyceride (1-16:0, 2-18:1) [endoplasmic reticulum membrane] -> 0.59496 diglyceride backbone [endoplasmic reticulum membrane] + 0.256429 C16:0 chain [cytoplasm] + 0.282467 C18:1 chain [cytoplasm] | several | - | - | -
r_4090: diglyceride (1-16:1, 2-16:1) [endoplasmic reticulum membrane] SLIME rxn | diglyceride (1-16:1, 2-16:1) [endoplasmic reticulum membrane] -> 0.56489 diglyceride backbone [endoplasmic reticulum membrane] + 0.508826 C16:1 chain [cytoplasm] | several | - | - | -
r_4091: diglyceride (1-16:1, 2-18:1) [endoplasmic reticulum membrane] SLIME rxn | diglyceride (1-16:1, 2-18:1) [endoplasmic reticulum membrane] -> 0.592944 diglyceride backbone [endoplasmic reticulum membrane] + 0.254413 C16:1 chain [cytoplasm] + 0.282467 C18:1 chain [cytoplasm] | several | - | - | -
r_4092: diglyceride (1-18:0, 2-16:1) [endoplasmic reticulum membrane] SLIME rxn | diglyceride (1-18:0, 2-16:1) [endoplasmic reticulum membrane] -> 0.59496 diglyceride backbone [endoplasmic reticulum membrane] + 0.254413 C16:1 chain [cytoplasm] + 0.284483 C18:0 chain [cytoplasm] | several | - | - | -
r_4093: diglyceride (1-18:0, 2-18:1) [endoplasmic reticulum membrane] SLIME rxn | diglyceride (1-18:0, 2-18:1) [endoplasmic reticulum membrane] -> 0.623014 diglyceride backbone [endoplasmic reticulum membrane] + 0.284483 C18:0 chain [cytoplasm] + 0.282467 C18:1 chain [cytoplasm] | several | - | - | -
r_4094: diglyceride (1-18:1, 2-16:1) [endoplasmic reticulum membrane] SLIME rxn | diglyceride (1-18:1, 2-16:1) [endoplasmic reticulum membrane] -> 0.592944 diglyceride backbone [endoplasmic reticulum membrane] + 0.254413 C16:1 chain [cytoplasm] + 0.282467 C18:1 chain [cytoplasm] | several | - | - | -
r_4095: diglyceride (1-18:1, 2-18:1) [endoplasmic reticulum membrane] SLIME rxn | diglyceride (1-18:1, 2-18:1) [endoplasmic reticulum membrane] -> 0.620998 diglyceride backbone [endoplasmic reticulum membrane] + 0.564934 C18:1 chain [cytoplasm] | several | - | - | -
r_4096: sn-2-acyl-1-lysophosphatidylinositol (16:1) [endoplasmic reticulum membrane] SLIME rxn | sn-2-acyl-1-lysophosphatidylinositol (16:1) [endoplasmic reticulum membrane] -> 0.564567 sn-2-acyl-1-lysophosphatidylinositol backbone [endoplasmic reticulum membrane] + 0.254413 C16:1 chain [cytoplasm] | several | - | - | -
r_4097: sn-2-acyl-1-lysophosphatidylinositol (18:1) [endoplasmic reticulum membrane] SLIME rxn | sn-2-acyl-1-lysophosphatidylinositol (18:1) [endoplasmic reticulum membrane] -> 0.592621 sn-2-acyl-1-lysophosphatidylinositol backbone [endoplasmic reticulum membrane] + 0.282467 C18:1 chain [cytoplasm] | several | - | - | -
r_4098: phosphatidylglycerol (1-16:0, 2-16:1) [mitochondrial membrane] SLIME rxn | phosphatidylglycerol (1-16:0, 2-16:1) [mitochondrial membrane] -> 0.720965 phosphatidylglycerol backbone [mitochondrial membrane] + 0.256429 C16:0 chain [cytoplasm] + 0.254413 C16:1 chain [cytoplasm] | several | - | - | -
r_4099: phosphatidylglycerol (1-16:1, 2-16:1) [mitochondrial membrane] SLIME rxn | phosphatidylglycerol (1-16:1, 2-16:1) [mitochondrial membrane] -> 0.71895 phosphatidylglycerol backbone [mitochondrial membrane] + 0.508826 C16:1 chain [cytoplasm] | several | - | - | -
r_4100: phosphatidylglycerol (1-18:0, 2-16:1) [mitochondrial membrane] SLIME rxn | phosphatidylglycerol (1-18:0, 2-16:1) [mitochondrial membrane] -> 0.749019 phosphatidylglycerol backbone [mitochondrial membrane] + 0.254413 C16:1 chain [cytoplasm] + 0.284483 C18:0 chain [cytoplasm] | several | - | - | -
r_4101: phosphatidylglycerol (1-18:1, 2-16:1) [mitochondrial membrane] SLIME rxn | phosphatidylglycerol (1-18:1, 2-16:1) [mitochondrial membrane] -> 0.747003 phosphatidylglycerol backbone [mitochondrial membrane] + 0.254413 C16:1 chain [cytoplasm] + 0.282467 C18:1 chain [cytoplasm] | several | - | - | -
r_4102: phosphatidylglycerol (1-16:0, 2-18:1) [mitochondrial membrane] SLIME rxn | phosphatidylglycerol (1-16:0, 2-18:1) [mitochondrial membrane] -> 0.749019 phosphatidylglycerol backbone [mitochondrial membrane] + 0.256429 C16:0 chain [cytoplasm] + 0.282467 C18:1 chain [cytoplasm] | several | - | - | -
r_4103: phosphatidylglycerol (1-16:1, 2-18:1) [mitochondrial membrane] SLIME rxn | phosphatidylglycerol (1-16:1, 2-18:1) [mitochondrial membrane] -> 0.747003 phosphatidylglycerol backbone [mitochondrial membrane] + 0.254413 C16:1 chain [cytoplasm] + 0.282467 C18:1 chain [cytoplasm] | several | - | - | -
r_4104: cardiolipin (1-16:0, 2-16:1, 3-16:0, 4-16:1) [mitochondrial membrane] SLIME rxn | cardiolipin (1-16:0, 2-16:1, 3-16:0, 4-16:1) [mitochondrial membrane] -> 1.35185 cardiolipin backbone [mitochondrial membrane] + 0.512858 C16:0 chain [cytoplasm] + 0.508826 C16:1 chain [cytoplasm] | several | - | - | -
r_4105: cardiolipin (1-16:0, 2-16:1, 3-16:1, 4-16:1) [mitochondrial membrane] SLIME rxn | cardiolipin (1-16:0, 2-16:1, 3-16:1, 4-16:1) [mitochondrial membrane] -> 1.34782 cardiolipin backbone [mitochondrial membrane] + 0.256429 C16:0 chain [cytoplasm] + 0.763239 C16:1 chain [cytoplasm] | several | - | - | -
r_4106: cardiolipin (1-16:0, 2-16:1, 3-18:0, 4-16:1) [mitochondrial membrane] SLIME rxn | cardiolipin (1-16:0, 2-16:1, 3-18:0, 4-16:1) [mitochondrial membrane] -> 1.37991 cardiolipin backbone [mitochondrial membrane] + 0.256429 C16:0 chain [cytoplasm] + 0.508826 C16:1 chain [cytoplasm] + 0.284483 C18:0 chain [cytoplasm] | several | - | - | -
r_4107: cardiolipin (1-16:0, 2-16:1, 3-18:1, 4-16:1) [mitochondrial membrane] SLIME rxn | cardiolipin (1-16:0, 2-16:1, 3-18:1, 4-16:1) [mitochondrial membrane] -> 1.37587 cardiolipin backbone [mitochondrial membrane] + 0.256429 C16:0 chain [cytoplasm] + 0.508826 C16:1 chain [cytoplasm] + 0.282467 C18:1 chain [cytoplasm] | several | - | - | -
r_4108: cardiolipin (1-16:0, 2-16:1, 3-16:0, 4-18:1) [mitochondrial membrane] SLIME rxn | cardiolipin (1-16:0, 2-16:1, 3-16:0, 4-18:1) [mitochondrial membrane] -> 1.37991 cardiolipin backbone [mitochondrial membrane] + 0.512858 C16:0 chain [cytoplasm] + 0.254413 C16:1 chain [cytoplasm] + 0.282467 C18:1 chain [cytoplasm] | several | - | - | -
r_4109: cardiolipin (1-16:0, 2-16:1, 3-16:1, 4-18:1) [mitochondrial membrane] SLIME rxn | cardiolipin (1-16:0, 2-16:1, 3-16:1, 4-18:1) [mitochondrial membrane] -> 1.37587 cardiolipin backbone [mitochondrial membrane] + 0.256429 C16:0 chain [cytoplasm] + 0.508826 C16:1 chain [cytoplasm] + 0.282467 C18:1 chain [cytoplasm] | several | - | - | -
r_4110: cardiolipin (1-16:1, 2-16:1, 3-16:0, 4-16:1) [mitochondrial membrane] SLIME rxn | cardiolipin (1-16:1, 2-16:1, 3-16:0, 4-16:1) [mitochondrial membrane] -> 1.34984 cardiolipin backbone [mitochondrial membrane] + 0.256429 C16:0 chain [cytoplasm] + 0.763239 C16:1 chain [cytoplasm] | several | - | - | -
r_4111: cardiolipin (1-16:1, 2-16:1, 3-16:1, 4-16:1) [mitochondrial membrane] SLIME rxn | cardiolipin (1-16:1, 2-16:1, 3-16:1, 4-16:1) [mitochondrial membrane] -> 1.3458 cardiolipin backbone [mitochondrial membrane] + 1.01765 C16:1 chain [cytoplasm] | several | - | - | -
r_4112: cardiolipin (1-16:1, 2-16:1, 3-18:0, 4-16:1) [mitochondrial membrane] SLIME rxn | cardiolipin (1-16:1, 2-16:1, 3-18:0, 4-16:1) [mitochondrial membrane] -> 1.37789 cardiolipin backbone [mitochondrial membrane] + 0.763239 C16:1 chain [cytoplasm] + 0.284483 C18:0 chain [cytoplasm] | several | - | - | -
r_4113: cardiolipin (1-16:1, 2-16:1, 3-18:1, 4-16:1) [mitochondrial membrane] SLIME rxn | cardiolipin (1-16:1, 2-16:1, 3-18:1, 4-16:1) [mitochondrial membrane] -> 1.37386 cardiolipin backbone [mitochondrial membrane] + 0.763239 C16:1 chain [cytoplasm] + 0.282467 C18:1 chain [cytoplasm] | several | - | - | -
r_4114: cardiolipin (1-16:1, 2-16:1, 3-16:0, 4-18:1) [mitochondrial membrane] SLIME rxn | cardiolipin (1-16:1, 2-16:1, 3-16:0, 4-18:1) [mitochondrial membrane] -> 1.37789 cardiolipin backbone [mitochondrial membrane] + 0.256429 C16:0 chain [cytoplasm] + 0.508826 C16:1 chain [cytoplasm] + 0.282467 C18:1 chain [cytoplasm] | several | - | - | -
r_4115: cardiolipin (1-16:1, 2-16:1, 3-16:1, 4-18:1) [mitochondrial membrane] SLIME rxn | cardiolipin (1-16:1, 2-16:1, 3-16:1, 4-18:1) [mitochondrial membrane] -> 1.37386 cardiolipin backbone [mitochondrial membrane] + 0.763239 C16:1 chain [cytoplasm] + 0.282467 C18:1 chain [cytoplasm] | several | - | - | -
r_4116: cardiolipin (1-18:0, 2-16:1, 3-16:0, 4-16:1) [mitochondrial membrane] SLIME rxn | cardiolipin (1-18:0, 2-16:1, 3-16:0, 4-16:1) [mitochondrial membrane] -> 1.37991 cardiolipin backbone [mitochondrial membrane] + 0.256429 C16:0 chain [cytoplasm] + 0.508826 C16:1 chain [cytoplasm] + 0.284483 C18:0 chain [cytoplasm] | several | - | - | -
r_4117: cardiolipin (1-18:0, 2-16:1, 3-16:1, 4-16:1) [mitochondrial membrane] SLIME rxn | cardiolipin (1-18:0, 2-16:1, 3-16:1, 4-16:1) [mitochondrial membrane] -> 1.37587 cardiolipin backbone [mitochondrial membrane] + 0.763239 C16:1 chain [cytoplasm] + 0.284483 C18:0 chain [cytoplasm] | several | - | - | -
r_4118: cardiolipin (1-18:0, 2-16:1, 3-18:0, 4-16:1) [mitochondrial membrane] SLIME rxn | cardiolipin (1-18:0, 2-16:1, 3-18:0, 4-16:1) [mitochondrial membrane] -> 1.40796 cardiolipin backbone [mitochondrial membrane] + 0.508826 C16:1 chain [cytoplasm] + 0.568965 C18:0 chain [cytoplasm] | several | - | - | -
r_4119: cardiolipin (1-18:0, 2-16:1, 3-18:1, 4-16:1) [mitochondrial membrane] SLIME rxn | cardiolipin (1-18:0, 2-16:1, 3-18:1, 4-16:1) [mitochondrial membrane] -> 1.40393 cardiolipin backbone [mitochondrial membrane] + 0.508826 C16:1 chain [cytoplasm] + 0.284483 C18:0 chain [cytoplasm] + 0.282467 C18:1 chain [cytoplasm] | several | - | - | -
r_4120: cardiolipin (1-18:0, 2-16:1, 3-16:0, 4-18:1) [mitochondrial membrane] SLIME rxn | cardiolipin (1-18:0, 2-16:1, 3-16:0, 4-18:1) [mitochondrial membrane] -> 1.40796 cardiolipin backbone [mitochondrial membrane] + 0.256429 C16:0 chain [cytoplasm] + 0.254413 C16:1 chain [cytoplasm] + 0.284483 C18:0 chain [cytoplasm] + 0.282467 C18:1 chain [cytoplasm] | several | - | - | -
r_4121: cardiolipin (1-18:0, 2-16:1, 3-16:1, 4-18:1) [mitochondrial membrane] SLIME rxn | cardiolipin (1-18:0, 2-16:1, 3-16:1, 4-18:1) [mitochondrial membrane] -> 1.40393 cardiolipin backbone [mitochondrial membrane] + 0.508826 C16:1 chain [cytoplasm] + 0.284483 C18:0 chain [cytoplasm] + 0.282467 C18:1 chain [cytoplasm] | several | - | - | -
r_4122: cardiolipin (1-18:1, 2-16:1, 3-16:0, 4-16:1) [mitochondrial membrane] SLIME rxn | cardiolipin (1-18:1, 2-16:1, 3-16:0, 4-16:1) [mitochondrial membrane] -> 1.37789 cardiolipin backbone [mitochondrial membrane] + 0.256429 C16:0 chain [cytoplasm] + 0.508826 C16:1 chain [cytoplasm] + 0.282467 C18:1 chain [cytoplasm] | several | - | - | -
r_4123: cardiolipin (1-18:1, 2-16:1, 3-16:1, 4-16:1) [mitochondrial membrane] SLIME rxn | cardiolipin (1-18:1, 2-16:1, 3-16:1, 4-16:1) [mitochondrial membrane] -> 1.37386 cardiolipin backbone [mitochondrial membrane] + 0.763239 C16:1 chain [cytoplasm] + 0.282467 C18:1 chain [cytoplasm] | several | - | - | -
r_4124: cardiolipin (1-18:1, 2-16:1, 3-18:0, 4-16:1) [mitochondrial membrane] SLIME rxn | cardiolipin (1-18:1, 2-16:1, 3-18:0, 4-16:1) [mitochondrial membrane] -> 1.40594 cardiolipin backbone [mitochondrial membrane] + 0.508826 C16:1 chain [cytoplasm] + 0.284483 C18:0 chain [cytoplasm] + 0.282467 C18:1 chain [cytoplasm] | several | - | - | -
r_4125: cardiolipin (1-18:1, 2-16:1, 3-18:1, 4-16:1) [mitochondrial membrane] SLIME rxn | cardiolipin (1-18:1, 2-16:1, 3-18:1, 4-16:1) [mitochondrial membrane] -> 1.40191 cardiolipin backbone [mitochondrial membrane] + 0.508826 C16:1 chain [cytoplasm] + 0.564934 C18:1 chain [cytoplasm] | several | - | - | -
r_4126: cardiolipin (1-18:1, 2-16:1, 3-16:0, 4-18:1) [mitochondrial membrane] SLIME rxn | cardiolipin (1-18:1, 2-16:1, 3-16:0, 4-18:1) [mitochondrial membrane] -> 1.40594 cardiolipin backbone [mitochondrial membrane] + 0.256429 C16:0 chain [cytoplasm] + 0.254413 C16:1 chain [cytoplasm] + 0.564934 C18:1 chain [cytoplasm] | several | - | - | -
r_4127: cardiolipin (1-18:1, 2-16:1, 3-16:1, 4-18:1) [mitochondrial membrane] SLIME rxn | cardiolipin (1-18:1, 2-16:1, 3-16:1, 4-18:1) [mitochondrial membrane] -> 1.40191 cardiolipin backbone [mitochondrial membrane] + 0.508826 C16:1 chain [cytoplasm] + 0.564934 C18:1 chain [cytoplasm] | several | - | - | -
r_4128: cardiolipin (1-16:0, 2-18:1, 3-16:0, 4-16:1) [mitochondrial membrane] SLIME rxn | cardiolipin (1-16:0, 2-18:1, 3-16:0, 4-16:1) [mitochondrial membrane] -> 1.37991 cardiolipin backbone [mitochondrial membrane] + 0.512858 C16:0 chain [cytoplasm] + 0.254413 C16:1 chain [cytoplasm] + 0.282467 C18:1 chain [cytoplasm] | several | - | - | -
r_4129: cardiolipin (1-16:0, 2-18:1, 3-16:1, 4-16:1) [mitochondrial membrane] SLIME rxn | cardiolipin (1-16:0, 2-18:1, 3-16:1, 4-16:1) [mitochondrial membrane] -> 1.37587 cardiolipin backbone [mitochondrial membrane] + 0.256429 C16:0 chain [cytoplasm] + 0.508826 C16:1 chain [cytoplasm] + 0.282467 C18:1 chain [cytoplasm] | several | - | - | -
r_4130: cardiolipin (1-16:0, 2-18:1, 3-18:0, 4-16:1) [mitochondrial membrane] SLIME rxn | cardiolipin (1-16:0, 2-18:1, 3-18:0, 4-16:1) [mitochondrial membrane] -> 1.40796 cardiolipin backbone [mitochondrial membrane] + 0.256429 C16:0 chain [cytoplasm] + 0.254413 C16:1 chain [cytoplasm] + 0.284483 C18:0 chain [cytoplasm] + 0.282467 C18:1 chain [cytoplasm] | several | - | - | -
r_4131: cardiolipin (1-16:0, 2-18:1, 3-18:1, 4-16:1) [mitochondrial membrane] SLIME rxn | cardiolipin (1-16:0, 2-18:1, 3-18:1, 4-16:1) [mitochondrial membrane] -> 1.40393 cardiolipin backbone [mitochondrial membrane] + 0.256429 C16:0 chain [cytoplasm] + 0.254413 C16:1 chain [cytoplasm] + 0.564934 C18:1 chain [cytoplasm] | several | - | - | -
r_4132: cardiolipin (1-16:0, 2-18:1, 3-16:0, 4-18:1) [mitochondrial membrane] SLIME rxn | cardiolipin (1-16:0, 2-18:1, 3-16:0, 4-18:1) [mitochondrial membrane] -> 1.40796 cardiolipin backbone [mitochondrial membrane] + 0.512858 C16:0 chain [cytoplasm] + 0.564934 C18:1 chain [cytoplasm] | several | - | - | -
r_4133: cardiolipin (1-16:0, 2-18:1, 3-16:1, 4-18:1) [mitochondrial membrane] SLIME rxn | cardiolipin (1-16:0, 2-18:1, 3-16:1, 4-18:1) [mitochondrial membrane] -> 1.40393 cardiolipin backbone [mitochondrial membrane] + 0.256429 C16:0 chain [cytoplasm] + 0.254413 C16:1 chain [cytoplasm] + 0.564934 C18:1 chain [cytoplasm] | several | - | - | -
r_4134: cardiolipin (1-16:1, 2-18:1, 3-16:0, 4-16:1) [mitochondrial membrane] SLIME rxn | cardiolipin (1-16:1, 2-18:1, 3-16:0, 4-16:1) [mitochondrial membrane] -> 1.37789 cardiolipin backbone [mitochondrial membrane] + 0.256429 C16:0 chain [cytoplasm] + 0.508826 C16:1 chain [cytoplasm] + 0.282467 C18:1 chain [cytoplasm] | several | - | - | -
r_4135: cardiolipin (1-16:1, 2-18:1, 3-16:1, 4-16:1) [mitochondrial membrane] SLIME rxn | cardiolipin (1-16:1, 2-18:1, 3-16:1, 4-16:1) [mitochondrial membrane] -> 1.37386 cardiolipin backbone [mitochondrial membrane] + 0.763239 C16:1 chain [cytoplasm] + 0.282467 C18:1 chain [cytoplasm] | several | - | - | -
r_4136: cardiolipin (1-16:1, 2-18:1, 3-18:0, 4-16:1) [mitochondrial membrane] SLIME rxn | cardiolipin (1-16:1, 2-18:1, 3-18:0, 4-16:1) [mitochondrial membrane] -> 1.40594 cardiolipin backbone [mitochondrial membrane] + 0.508826 C16:1 chain [cytoplasm] + 0.284483 C18:0 chain [cytoplasm] + 0.282467 C18:1 chain [cytoplasm] | several | - | - | -
r_4137: cardiolipin (1-16:1, 2-18:1, 3-18:1, 4-16:1) [mitochondrial membrane] SLIME rxn | cardiolipin (1-16:1, 2-18:1, 3-18:1, 4-16:1) [mitochondrial membrane] -> 1.40191 cardiolipin backbone [mitochondrial membrane] + 0.508826 C16:1 chain [cytoplasm] + 0.564934 C18:1 chain [cytoplasm] | several | - | - | -
r_4138: cardiolipin (1-16:1, 2-18:1, 3-16:0, 4-18:1) [mitochondrial membrane] SLIME rxn | cardiolipin (1-16:1, 2-18:1, 3-16:0, 4-18:1) [mitochondrial membrane] -> 1.40594 cardiolipin backbone [mitochondrial membrane] + 0.256429 C16:0 chain [cytoplasm] + 0.254413 C16:1 chain [cytoplasm] + 0.564934 C18:1 chain [cytoplasm] | several | - | - | -
r_4139: cardiolipin (1-16:1, 2-18:1, 3-16:1, 4-18:1) [mitochondrial membrane] SLIME rxn | cardiolipin (1-16:1, 2-18:1, 3-16:1, 4-18:1) [mitochondrial membrane] -> 1.40191 cardiolipin backbone [mitochondrial membrane] + 0.508826 C16:1 chain [cytoplasm] + 0.564934 C18:1 chain [cytoplasm] | several | - | - | -
r_4140: cardiolipin (1-18:1, 2-18:1, 3-16:0, 4-16:1) [mitochondrial membrane] SLIME rxn | cardiolipin (1-18:1, 2-18:1, 3-16:0, 4-16:1) [mitochondrial membrane] -> 1.40594 cardiolipin backbone [mitochondrial membrane] + 0.256429 C16:0 chain [cytoplasm] + 0.254413 C16:1 chain [cytoplasm] + 0.564934 C18:1 chain [cytoplasm] | several | - | - | -
r_4141: cardiolipin (1-18:1, 2-18:1, 3-16:1, 4-16:1) [mitochondrial membrane] SLIME rxn | cardiolipin (1-18:1, 2-18:1, 3-16:1, 4-16:1) [mitochondrial membrane] -> 1.40191 cardiolipin backbone [mitochondrial membrane] + 0.508826 C16:1 chain [cytoplasm] + 0.564934 C18:1 chain [cytoplasm] | several | - | - | -
r_4142: cardiolipin (1-18:1, 2-18:1, 3-18:0, 4-16:1) [mitochondrial membrane] SLIME rxn | cardiolipin (1-18:1, 2-18:1, 3-18:0, 4-16:1) [mitochondrial membrane] -> 1.434 cardiolipin backbone [mitochondrial membrane] + 0.254413 C16:1 chain [cytoplasm] + 0.284483 C18:0 chain [cytoplasm] + 0.564934 C18:1 chain [cytoplasm] | several | - | - | -
r_4143: cardiolipin (1-18:1, 2-18:1, 3-18:1, 4-16:1) [mitochondrial membrane] SLIME rxn | cardiolipin (1-18:1, 2-18:1, 3-18:1, 4-16:1) [mitochondrial membrane] -> 1.42997 cardiolipin backbone [mitochondrial membrane] + 0.254413 C16:1 chain [cytoplasm] + 0.8474 C18:1 chain [cytoplasm] | several | - | - | -
r_4144: cardiolipin (1-18:1, 2-18:1, 3-16:0, 4-18:1) [mitochondrial membrane] SLIME rxn | cardiolipin (1-18:1, 2-18:1, 3-16:0, 4-18:1) [mitochondrial membrane] -> 1.434 cardiolipin backbone [mitochondrial membrane] + 0.256429 C16:0 chain [cytoplasm] + 0.8474 C18:1 chain [cytoplasm] | several | - | - | -
r_4145: cardiolipin (1-18:1, 2-18:1, 3-16:1, 4-18:1) [mitochondrial membrane] SLIME rxn | cardiolipin (1-18:1, 2-18:1, 3-16:1, 4-18:1) [mitochondrial membrane] -> 1.42997 cardiolipin backbone [mitochondrial membrane] + 0.254413 C16:1 chain [cytoplasm] + 0.8474 C18:1 chain [cytoplasm] | several | - | - | -
r_4146: cardiolipin (1-16:0, 2-16:1, 3-18:1, 4-18:1) [mitochondrial membrane] SLIME rxn | cardiolipin (1-16:0, 2-16:1, 3-18:1, 4-18:1) [mitochondrial membrane] -> 1.40393 cardiolipin backbone [mitochondrial membrane] + 0.256429 C16:0 chain [cytoplasm] + 0.254413 C16:1 chain [cytoplasm] + 0.564934 C18:1 chain [cytoplasm] | several | - | - | -
r_4147: cardiolipin (1-16:1, 2-16:1, 3-18:1, 4-18:1) [mitochondrial membrane] SLIME rxn | cardiolipin (1-16:1, 2-16:1, 3-18:1, 4-18:1) [mitochondrial membrane] -> 1.40191 cardiolipin backbone [mitochondrial membrane] + 0.508826 C16:1 chain [cytoplasm] + 0.564934 C18:1 chain [cytoplasm] | several | - | - | -
r_4148: cardiolipin (1-18:0, 2-16:1, 3-18:1, 4-18:1) [mitochondrial membrane] SLIME rxn | cardiolipin (1-18:0, 2-16:1, 3-18:1, 4-18:1) [mitochondrial membrane] -> 1.43198 cardiolipin backbone [mitochondrial membrane] + 0.254413 C16:1 chain [cytoplasm] + 0.284483 C18:0 chain [cytoplasm] + 0.564934 C18:1 chain [cytoplasm] | several | - | - | -
r_4149: cardiolipin (1-18:1, 2-16:1, 3-18:1, 4-18:1) [mitochondrial membrane] SLIME rxn | cardiolipin (1-18:1, 2-16:1, 3-18:1, 4-18:1) [mitochondrial membrane] -> 1.42997 cardiolipin backbone [mitochondrial membrane] + 0.254413 C16:1 chain [cytoplasm] + 0.8474 C18:1 chain [cytoplasm] | several | - | - | -
r_4150: cardiolipin (1-16:0, 2-18:1, 3-18:1, 4-18:1) [mitochondrial membrane] SLIME rxn | cardiolipin (1-16:0, 2-18:1, 3-18:1, 4-18:1) [mitochondrial membrane] -> 1.43198 cardiolipin backbone [mitochondrial membrane] + 0.256429 C16:0 chain [cytoplasm] + 0.8474 C18:1 chain [cytoplasm] | several | - | - | -
r_4151: cardiolipin (1-16:1, 2-18:1, 3-18:1, 4-18:1) [mitochondrial membrane] SLIME rxn | cardiolipin (1-16:1, 2-18:1, 3-18:1, 4-18:1) [mitochondrial membrane] -> 1.42997 cardiolipin backbone [mitochondrial membrane] + 0.254413 C16:1 chain [cytoplasm] + 0.8474 C18:1 chain [cytoplasm] | several | - | - | -